One subsystem of AGORA2 Escherichia coli O104 H4 str C236 11, a genome-scale metabolic model of Escherichia coli O104 H4 str C236 11, version 2.01: 11 reactions and 10 genes.

- H2O + 1-phosphatidyl-1D-myo-inositol 3,4-bisphosphate(5-) -> 1-phosphatidyl-1D-myo-inositol 3-phosphate(3-) + phosphate in the cytosol. 1-Phosphatidyl-1D-Myo-Inositol-3, 4-Bisphosphate 4-Phosphohydrolase (EC 3.1.3.66), encoded by EUBG_RS24615.
- ATP + 1D-myo-inositol 1,4,5-trisphosphate(6-) -> ADP + H+ + 1D-myo-inositol 1,3,4,5-tetrakisphosphate(8-) in the cytosol. Inositol-1, 4, 5-Trisphosphate 3-Kinase, encoded by EUBG_RS19025 or WP_000570540.1.
- H2O + 1D-myo-inositol 1,3,4,5-tetrakisphosphate(8-) -> 1D-myo-inositol 1,3,4-trisphosphate(6-) + phosphate in the cytosol. Inositol-1, 3, 4, 5-Trisphosphate 5-Phosphatase, encoded by WP_000589423.1.
- H2O + 1D-myo-inositol 1,4,5-trisphosphate(6-) -> (1R,2R,3R,4R,5R,6S)-2,3,5,6-tetrahydroxy-4-(phosphonatooxy)cyclohexyl phosphate + phosphate in the cytosol. Inositol-1, 4, 5-Trisphosphate 5-Phosphatase, encoded by WP_000589423.1.
- H2O + 1D-myo-inositol 1-phosphate(2-) -> myo-inositol + phosphate in the cytosol. Myo-Inositol 1-Phosphatase (EC 3.1.3.25), encoded by EUBG_RS09425.
- H2O + 1D-myo-Inositol 3,4-bisphosphate -> 1D-myo-inositol 3-phosphate(2-) + phosphate in the cytosol. Inositol-3, 4-Bisphosphate 4-Phosphatase (EC 3.1.3.66), encoded by EUBG_RS24615.
- H2O + 1D-myo-inositol 3-phosphate(2-) -> myo-inositol + phosphate in the cytosol. Myo-Inositol 3-Phosphatase (EC 3.1.3.25), encoded by EUBG_RS09425.
- H2O + 1D-myo-inositol 4-phosphate(2-) -> myo-inositol + phosphate in the cytosol. Myo-Inositol 4-Phosphatase (EC 3.1.3.25), encoded by EUBG_RS09425.
- H2O + myo-inositol hexakisphosphate(12-) <-> myo-inositol 1,3,4,5,6-pentakisphosphate(10-) + phosphate in the cytosol. myo-Inositol-hexakisphosphate 6-phosphohydrolase, encoded by WP_001132955.1 or EUBG_RS23755.
- H2O + 1-phosphatidyl-1D-myo-inositol 3,4,5-trisphosphate(7-) <-> phosphatidylinositol 4,5-bisphosphate + phosphate in the cytosol. Phosphatidylinositol-3,4,5-trisphosphate 3-phosphohydrolase, encoded by WP_000491522.1.
- ATP + 1-phosphatidyl-1D-myo-inositol 4-phosphate(3-) <-> ADP + H+ + phosphatidylinositol 4,5-bisphosphate in the cytosol. ATP:1-phosphatidyl-1D-myo-inositol-4-phosphate 5-phosphotransferase, encoded by WP_000193393.1 or WP_000818618.1.

Subsystem: Inositol phosphate metabolism